A KEGG organism pathway
Organism: Pseudomonas sp. MRSN12121 (Prokaryotes > Bacteria > other Gammaproteobacteria > Pseudomonas)
Projected from a reference pathway through KEGG orthologs, so not all of it need apply to this organism.

Reactions:
* L-4-Hydroxyphenylglycine + L-Arginine + L-Serine => Nocardicin G. 5 ATP + 3 L-4-Hydroxyphenylglycine + L-Arginine + L-Serine + H2O <=> 5 AMP + 5 Diphosphate + Nocardicin G + L-4-Hydroxyphenylglycyl-L-arginine (R10880). Catalysed by MbtH protein: TO66_21970.
* L-Aspartate => 4-Phospho-L-aspartate. ATP + L-Aspartate <=> ADP + 4-Phospho-L-aspartate (R00480, EC 2.7.2.4). Catalysed by aspartate kinase: TO66_23530.
* Sulfate => Adenylyl sulfate. ATP + Sulfate <=> Diphosphate + Adenylyl sulfate (R00529, EC 2.7.7.4). Catalysed by bifunctional enzyme CysN/CysC: TO66_04800; sulfate adenylyltransferase subunit 2: TO66_04795.
* Pyruvate + L-Aspartate 4-semialdehyde => (2S,4S)-4-Hydroxy-2,3,4,5-tetrahydrodipicolinate. L-Aspartate 4-semialdehyde + Pyruvate <=> (2S,4S)-4-Hydroxy-2,3,4,5-tetrahydrodipicolinate + H2O (R10147, EC 4.3.3.7). Catalysed by 4-hydroxy-tetrahydrodipicolinate synthase: TO66_06920, TO66_07230.
* (2S,4S)-4-Hydroxy-2,3,4,5-tetrahydrodipicolinate => 2,3,4,5-Tetrahydrodipicolinate. 2,3,4,5-Tetrahydrodipicolinate + NAD+ + H2O <=> (2S,4S)-4-Hydroxy-2,3,4,5-tetrahydrodipicolinate + NADH + H+ (R04198, EC 1.17.1.8). Catalysed by 4-hydroxy-tetrahydrodipicolinate reductase: TO66_04190.
* (2S,4S)-4-Hydroxy-2,3,4,5-tetrahydrodipicolinate => 2,3,4,5-Tetrahydrodipicolinate. 2,3,4,5-Tetrahydrodipicolinate + NADP+ + H2O <=> (2S,4S)-4-Hydroxy-2,3,4,5-tetrahydrodipicolinate + NADPH + H+ (R04199, EC 1.17.1.8). Catalysed by 4-hydroxy-tetrahydrodipicolinate reductase: TO66_04190.
* Tabtoxinine-beta-lactam => N1-Acetyl-tabtoxinine-beta-lactam. Acetyl-CoA + Tabtoxinine-beta-lactam <=> CoA + N1-Acetyl-tabtoxinine-beta-lactam (R10893, EC 2.3.1.-). Catalysed by acetyltransferase: TO66_03010.

Other genes on the map:
* TO66_10515: aspartate-semialdehyde dehydrogenase [K00133; EC 1.2.1.11]

This pathway is Monobactam biosynthesis - Pseudomonas sp. MRSN12121.
KEGG pathway psem00261
Class: Metabolism > Biosynthesis of other secondary metabolites
